AGORA2 Ruminococcus bicirculans ERR1022408: Reactions with no subsystem
Organism: Ruminococcus bicirculans ERR1022408
3 reactions and 8 genes.

1. ATP synthase (four protons for one ATP), EC 3.6.3.14
   ADP [cytosol] + 4 H+ [extracellular space] + phosphate [cytosol] → ATP [cytosol] + H2O [cytosol] + 3 H+ [cytosol]
   Genes: (ERR1022408.contigs.RAST.CDS.1338 or ERR1022408.contigs.RAST.CDS.2776) and unknown genes and (ERR1022408.contigs.RAST.CDS.2773 or ERR1022408.contigs.RAST.CDS.1341) and unknown gene and (ERR1022408.contigs.RAST.CDS.1339 or ERR1022408.contigs.RAST.CDS.2775) and (ERR1022408.contigs.RAST.CDS.2774 or ERR1022408.contigs.RAST.CDS.1340) and unknown gene
   MetaNetX MNXR81785

2. frdo, EC 1.18.1.2
   Reduced ferredoxin + NADP+ → Oxidized ferredoxin + H+ + NADPH  (cytosol)

3. bio1
   0.0030965 10-Formyltetrahydrofolate + 0.0030965 2-Demethylmenaquinone 8 + 0.0030965 5-Methyltetrahydrofolate + 0.0030965 acyl carrier protein + 0.025011 Peptidoglycan polymer (n subunits) + 0.0030965 Adenosylcobalamin + 0.42793 L-alanine + 0.0030965 S-Adenosyl-L-methionine + 0.2467 L-arginine + 0.20083 L-asparagine + 0.20083 L-aspartate + 40.1102 ATP + 0.0030965 calcium(2+) + 0.0030965 Chloride + 0.010648 cardiolipin (tetraoctadecanoyl, n-C18:0) + 0.010648 cardiolipin (14-methyl-hexadecanoyl, anteiso-C17) + 0.010648 cardiolipin (15-methyl-hexadecanoyl, iso-C17) + 0.0030965 CoA + 0.0030965 Co2+ + 0.084104 CTP + 0.0030965 Cu2+ + 0.076147 L-cysteine + 0.018462 dATP + 0.013582 dCTP + 0.013582 dGTP + DNA replication + 0.018462 dTTP + 0.0030965 FAD + 0.0030965 Fe2+ + 0.0030965 Fe3+ + 0.21909 L-glutamine + 0.21909 L-glutamate + 0.50987 Glycine + 0.001806 glycerol teichoic acid (n=45), linked, unsubstituted + 0.001806 glycerol teichoic acid (n=45), linked, D-ala substituted + 0.001806 glycerol teichoic acid (n=45), linked, glucose substituted + 0.0030965 Reduced glutathione + 0.13541 GTP + 35.5403 H2O + 0.079264 L-histidine + 0.2418 L-isoleucine + 0.0030965 potassium + 0.37539 L-leucine + 0.28544 L-lysine + 0.1278 L-methionine + 0.0030965 magnesium + 0.0030965 Mn2+ + 0.0030965 Menaquinone 8 + 0.0030965 NAD+ + 0.0030965 NADP+ + 0.010648 phosphatidylethanolamine (dioctadecanoyl, n-C18:0) + 0.010648 Phosphatidylethanolamine (14-methyl-hexadecanoyl, anteiso-C17) + 0.010648 Phosphatidylethanolamine (15-methyl-hexadecanoyl, iso-C17) + 0.010648 Phosphatidylglycerol (dioctadecanoyl, n-C18:0) + 0.010648 Phosphatidylglycerol (14-methyl-hexadecanoyl, anteiso-C17) + 0.010648 Phosphatidylglycerol (15-methyl-hexadecanoyl, iso-C17) + 0.15452 L-phenylalanine + 0.0030965 Protoheme + 0.18435 L-proline + Protein biosynthesis + 0.0030965 Putrescine + 0.0030965 Pyridoxal 5-phosphate + 0.0030965 Ubiquinone-8 + 0.0030965 Riboflavin + RNA transcription + 0.17946 L-serine + 0.0030965 Siroheme + 0.0030965 sulfate + 0.0030965 Spermidine + 0.001885 minor teichoic acid (acetylgalactosamine glucose phosphate, n=30) + 0.001806 teichuronic acid (GlcA + GalNac, 45 repeating unit) + 0.0030965 5,6,7,8-Tetrahydrofolate + 0.0030965 Thiamine diphosphate + 0.21107 L-threonine + 0.047202 L-tryptophan + 0.12068 L-tyrosine + 0.025011 Undecaprenyl diphosphate + 0.001806 UDP-D-glucuronate + 0.090832 UTP + 0.35223 L-valine + 0.0030965 Zinc → 0.025011 Peptidoglycan polymer (n-1 subunits) + 40 ADP + 0.0030965 apoprotein + Produced biomass + 0.0030965 Cobinamide + 0.0030965 5,6-Dimethylbenzimidazole + 40 H+ + 39.9969 phosphate + 0.48461 Diphosphate  (cytosol)

Genes: ERR1022408.contigs.RAST.CDS.1338, ERR1022408.contigs.RAST.CDS.2776, ERR1022408.contigs.RAST.CDS.2773, ERR1022408.contigs.RAST.CDS.1341, ERR1022408.contigs.RAST.CDS.1339, ERR1022408.contigs.RAST.CDS.2775, ERR1022408.contigs.RAST.CDS.2774, ERR1022408.contigs.RAST.CDS.1340